Fatty acid oxidation in Bacteroides sp. 3_1_33FAA
Subsystem of AGORA 1.03 Bacteroides sp. 3_1_33FAA, a genome-scale metabolic model of Bacteroides sp. 3_1_33FAA. It holds 3 reactions and 8 genes.

reaction | equation | compartment | EC | gene rule | PMID
Acetyl Coenzyme A Carboxylase | Acetyl-CoA + ATP + Bicarbonate → ADP + H+ + Malonyl-CoA + phosphate | cytosol | 6.4.1.2 | 457391.3.peg.2738 or 457391.3.peg.4038 or 457391.3.peg.4469 | -
Malonyl Coenzyme A-Acp Transacylase | acyl carrier protein + Malonyl-CoA ⇌ CoA + Malonyl-[acyl-carrier protein] | cytosol | 2.3.1.-, 2.3.1.0, 2.3.1.39 | 457391.3.peg.1553 | -
Acetyl Coenzyme A Acp Transacylase | acyl carrier protein + Acetyl-CoA ⇌ Acetyl-ACP + CoA | cytosol | 2.3.1.-, 2.3.1.179, 2.3.1.180 | (457391.3.peg.2055 and 457391.3.peg.2963) or (457391.3.peg.2100 and 457391.3.peg.2102 and 457391.3.peg.2963) | -